One subsystem of Lactobacillus casei strain AMBR2 (Tjmoutinho/Lactobacillus), a genome-scale metabolic model of Lacticaseibacillus casei: 6 reactions and 1 gene.
The model file names no subsystems; reactions are grouped by the subsystem or pathway that their identifiers have in BiGG, VMH, KEGG or MetaCyc, so a group may be only a fragment of its pathway.

1. hydroxycinnamoyl-CoA:anthocyanidin 3,5-diglucoside 5-O-glucoside-6'''-O-hydroxycinnamoyltransferase, EC 2.3.1.153
   4-Coumaroyl-CoA + Pelargonin ⇌ CoA + Pelargonidin 3-O-beta-D-glucoside 5-O-(6-coumaroyl-beta-D-glucoside)  (cytosol)
   Genes: 1582__SBML_DOTeSBML_DOT__peg_._2135

2. hydroxycinnamoyl-CoA:anthocyanidin 3,5-diglucoside 5-O-glucoside-6'''-O-hydroxycinnamoyltransferase, EC 2.3.1.153
   Caffeoyl-CoA + Cyanin ⇌ CoA + Cyanidin 3-glucoside 5-caffeoylglucoside  (cytosol)
   Genes: 1582__SBML_DOTeSBML_DOT__peg_._2135

3. hydroxycinnamoyl-CoA:anthocyanidin 3,5-diglucoside 5-O-glucoside-6'''-O-hydroxycinnamoyltransferase, EC 2.3.1.153
   Caffeoyl-CoA + Delphin ⇌ CoA + Delphinidin 3-glucoside 5-caffoyl-glucoside  (cytosol)
   Genes: 1582__SBML_DOTeSBML_DOT__peg_._2135

4. hydroxycinnamoyl-CoA:anthocyanidin 3,5-diglucoside 5-O-glucoside-6'''-O-hydroxycinnamoyltransferase, EC 2.3.1.153
   4-Coumaroyl-CoA + Delphin ⇌ CoA + Delphinidin 3-O-beta-D-glucoside 5-O-(6-coumaroyl-beta-D-glucoside)  (cytosol)
   Genes: 1582__SBML_DOTeSBML_DOT__peg_._2135

5. hydroxycinnamoyl-CoA:anthocyanidin 3,5-diglucoside 5-O-glucoside-6'''-O-hydroxycinnamoyltransferase, EC 2.3.1.153
   Caffeoyl-CoA + Pelargonin ⇌ CoA + Pelargonidin 3-glucoside 5-caffeoylglucoside  (cytosol)
   Genes: 1582__SBML_DOTeSBML_DOT__peg_._2135

6. hydroxycinnamoyl-CoA:anthocyanidin 3,5-diglucoside 5-O-glucoside-6'''-O-hydroxycinnamoyltransferase, EC 2.3.1.153
   4-Coumaroyl-CoA + Cyanin ⇌ CoA + Cyanidin 3-O-beta-D-glucoside 5-O-(6-coumaroyl-beta-D-glucoside)  (cytosol)
   Genes: 1582__SBML_DOTeSBML_DOT__peg_._2135

Subsystem: Anthocyanin biosynthesis